BiGGr 562_34086: Pentose phosphate pathway
Organism: Escherichia coli (genome 562.34086)
12 reactions and 14 genes.
The model file names no subsystems; reactions are grouped by the subsystem or pathway that their identifiers have in BiGG, VMH, KEGG or MetaCyc, so a group may be only a fragment of its pathway.

1. glucose 6-phosphate dehydrogenase (G6PDH2r), EC 1.1.1.363, 1.1.1.49
   D-glucopyranose 6-phosphate(2-) + NADP(3-) ⇌ 6-O-phosphonato-D-glucono-1,5-lactone(2-) + hydron + NADPH(4-)  (cytosol)
   Genes: NAKBLPNE_04195

2. 6-phosphogluconolactonase (PGL), EC 3.1.1.31
   6-O-phosphonato-D-glucono-1,5-lactone(2-) + water → 6-phosphonatooxy-D-gluconate + hydron  (cytosol)
   Genes: NAKBLPNE_04862

3. 6-phosphogluconate dehydratase (EDD), EC 4.2.1.12
   6-phosphonatooxy-D-gluconate → 2-dehydro-3-deoxy-6-phosphonato-D-gluconate(3-) + water  (cytosol)
   Genes: NAKBLPNE_04194

4. 2-dehydro-3-deoxy-phosphogluconate aldolase (EDA), EC 4.1.2.14, 4.1.2.55
   2-dehydro-3-deoxy-6-phosphonato-D-gluconate(3-) → glyceraldehyde 3-phosphate(2-) + pyruvate  (cytosol)
   Genes: NAKBLPNE_04193

5. transaldolase (TALA), EC 2.2.1.2
   glyceraldehyde 3-phosphate(2-) + sedoheptulose 7-phosphate(2-) ⇌ D-erythrose 4-phosphate(2-) + beta-D-fructofuranose 6-phosphate(2-)  (cytosol)
   Genes: NAKBLPNE_00385 or NAKBLPNE_02669

6. Sedoheptulose 1,7-bisphosphate D-glyceraldehyde-3-phosphate-lyase (FBA3), EC 4.1.2, 4.1.2.13
   sedoheptulose 1,7-bisphosphate(4-) ⇌ glycerone phosphate(2-) + D-erythrose 4-phosphate(2-)  (cytosol)
   Genes: NAKBLPNE_02196

7. transketolase (TKT2), EC 2.2.1.1
   D-erythrose 4-phosphate(2-) + D-xylulose 5-phosphate(2-) ⇌ beta-D-fructofuranose 6-phosphate(2-) + glyceraldehyde 3-phosphate(2-)  (cytosol)
   Genes: NAKBLPNE_02181 or NAKBLPNE_02668

8. transketolase (TKT1), EC 2.2.1.1
   D-ribofuranose 5-phosphate(2-) + D-xylulose 5-phosphate(2-) ⇌ glyceraldehyde 3-phosphate(2-) + sedoheptulose 7-phosphate(2-)  (cytosol)
   Genes: NAKBLPNE_02181 or NAKBLPNE_02668

9. phosphofructokinase (s7p) (PFK_3), EC 2.7.1, 2.7.1.11
   ATP(4-) + sedoheptulose 7-phosphate(2-) → ADP(3-) + hydron + sedoheptulose 1,7-bisphosphate(4-)  (cytosol)
   Genes: NAKBLPNE_00972

10. phosphogluconate dehydrogenase (GND), EC 1.1.1.351, 1.1.1.44
   6-phosphonatooxy-D-gluconate + NADP(3-) → carbon dioxide + NADPH(4-) + D-ribulose 5-phosphate(2-)  (cytosol)
   Genes: NAKBLPNE_04569

11. ribulose 5-phosphate 3-epimerase (RPE), EC 5.1.3.1
   D-ribulose 5-phosphate(2-) ⇌ D-xylulose 5-phosphate(2-)  (cytosol)
   Genes: NAKBLPNE_01657

12. ribose-5-phosphate isomerase (RPI), EC 5.3.1.6
   D-ribofuranose 5-phosphate(2-) ⇌ D-ribulose 5-phosphate(2-)  (cytosol)
   Genes: NAKBLPNE_02206 or NAKBLPNE_00753